Plant polysaccharide degradation in Escherichia coli KTE100
Subsystem of AGORA2 Escherichia coli KTE100, a genome-scale metabolic model of Escherichia coli KTE100, version 2.01. It holds 7 reactions and 9 genes.

1. UDP-apiose:apigenin 7-O-beta-D-glucoside 2-O-beta-D-apiofuranosyltransferase (ABGAFT)
   Apigenin 7-O-beta-D-glucoside + UDP-apiose <-> Apigenin 7-O-[beta-D-apiosyl-(1->2)-beta-D-glucoside] + H+ + UDP  (cytosol)
   Genes: A1WK_RS18690

2. ATP:L-arabinose 1-phosphotransferase (ARABPT)
   L-arabinose + ATP <-> ADP + beta-L-Arabinose 1-phosphate  (cytosol)
   Genes: A1WK_RS24000 or WP_000144032.1

3. a-galactosidase (melibiose) (GALS3), EC 3.2.1.22
   H2O + Melibiose -> D-Galactose + D-glucose  (cytosol)
   Genes: A1WK_RS22755

4. a-galactosidase (stachyose) (STYSGH), EC 3.2.1.22
   H2O + Stachyose <-> D-Galactose + Raffinose  (cytosol)
   Genes: A1WK_RS22755

5. Raffinose galactohydrolase (RAFGH), EC 3.2.1.22
   H2O + Raffinose -> D-Galactose + Sucrose  (cytosol)
   Genes: A1WK_RS22755

6. sucrose hydrolyzing enzyme (SUCR), EC 3.2.1.26
   H2O + Sucrose -> D-Fructose + D-glucose  (cytosol)
   Genes: A1WK_RS11245 or A1WK_RS17310 or WP_000649016.1 or WP_016243615.1

7. Vicianin hydrolase (VCNH)
   Benzaldehyde cyanohydrin + Vicianose <-> H2O + (R)-Vicianin  (cytosol)
   Genes: A1WK_RS01290